# Non-homologous end-joining - Xanthomonas euvesicatoria pv. vesicatoria
KEGG pathway xcv03450
Organism: Xanthomonas euvesicatoria pv. vesicatoria (Prokaryotes > Bacteria > other Gammaproteobacteria > Xanthomonas)
Projected from a reference pathway through KEGG orthologs, so not all of it need apply to this organism.
Class: Genetic Information Processing > Replication and repair

[Genes]
* XCV0109: conserved hypothetical protein [K10979]
* lig3 (XCV2612): ATP-dependent DNA ligase [K01971; EC 6.5.1.1]
